One subsystem of output_orthofinder_from_UTI89 (PaulineGHG/aucomana), a genome-scale metabolic model of an organism or community that the file does not name: 7 reactions and 18 genes.

reaction | equation | compartment | EC | gene rule | PMID
fumarate hydratase class II | (S)-malate ⇌ H2O + fumarate | cytosol | - | (LF82_0776) or (LF82_0777) or (LF82_0778) | -
fumarate reductase 13 kDa hydrophobic protein | an electron-transfer quinone + succinate ⇌ an electron-transfer quinol + fumarate | cytosol | - | (LF82_0733) or (LF82_2097) or (LF82_0151) or (LF82_2099) or (LF82_0735) or (LF82_2100) or (LF82_2098) or (LF82_0734) | -
malate dehydrogenase | an electron-transfer quinone + (S)-malate ⇌ an electron-transfer quinol + oxaloacetate | cytosol | - | LF82_1386 | -
putative citrate synthase | acetyl-CoA + H2O + oxaloacetate → citrate + CoA + H+ | cytosol | - | (LF82_0875) or (LF82_1740) | -
aconitate hydratase 2 | citrate ⇌ cis-aconitate + H2O | cytosol | - | (LF82_2626) or (LF82_0019) or (LF82_0018) | -
cis-aconitate hydratase | cis-aconitate + H2O ⇌ D-threo-isocitrate | cytosol | - | (LF82_2626) or (LF82_0019) or (LF82_0018) | -
NADP Isocitrate dehydrogenase | D-threo-isocitrate + NADP+ ⇌ 2-oxoglutarate + CO2 + NADPH | cytosol | - | LF82_1086 | -

Subsystem: TCA cycle VII (acetate-producers)